Nitrotoluene degradation in Lactiplantibacillus plantarum ZJ316
Subsystem of 1284663.3 (emmamglass/PATHGENN), a genome-scale metabolic model of Lactiplantibacillus plantarum ZJ316. It holds 3 reactions and 2 genes.
The model file names no subsystems; reactions are grouped by the subsystem or pathway that their identifiers have in BiGG, VMH, KEGG or MetaCyc, so a group may be only a fragment of its pathway.
Identifiers like psec:CCOS191_2117 are KEGG genes, often of other species, which seem to stand in for this genome's matching genes.

- Trinitrotoluene + 2 NADPH + 2 H+ ⇌ 4-Hydroxylamino-2,6-dinitrotoluene + H2O + 2 NADP in the cytosol. rxn07804 (EC 1.-.-.-), encoded by psec:CCOS191_2117 or salv:SALWKB2_0037.
- 2 NADH + 2 H+ + Trinitrotoluene ⇌ H2O + 2 NAD + 4-Hydroxylamino-2,6-dinitrotoluene in the cytosol. rxn07807 (EC 1.-.-.-), encoded by psec:CCOS191_2117 or salv:SALWKB2_0037.
- 2 NADH + 2 H+ + Trinitrotoluene ⇌ 2-Hydroxylamino-4,6-dinitrotoluene + H2O + 2 NAD in the cytosol. rxn07832 (EC 1.-.-.-), encoded by psec:CCOS191_2117 or salv:SALWKB2_0037.